Unconfirmed_Organism:___SEED_model (rprops/Ramlibacter--CW): Glycerophospholipid metabolism
Organism: an organism or community that the file does not name
6 reactions and 4 genes.
The model file names no subsystems; reactions are grouped by the subsystem or pathway that their identifiers have in BiGG, VMH, KEGG or MetaCyc, so a group may be only a fragment of its pathway.

reaction | equation | compartment | EC | gene rule | PMID
sn-Glycero-3-phosphocholine glycerophosphohydrolase | H2O + Glycerophosphocholine → H+ + Glycerol-3-phosphate + Choline | cytosol_0 | 3.1.4.2, 3.1.4.46 | Ga0182890_11553 | -
sn-Glycerol-3-phosphate:NADP+ 2-oxidoreductase | NADP + Glycerol-3-phosphate ⇌ NADPH + H+ + Glycerone-phosphate | cytosol_0 | 1.1.1.94 | Ga0182890_108292 or Ga0182890_108292 | -
sn-Glycerol-3-phosphate:NAD+ 2-oxidoreductase | NAD + Glycerol-3-phosphate ⇌ NADH + H+ + Glycerone-phosphate | cytosol_0 | 1.1.1.8, 1.1.1.94 | Ga0182890_108292 or Ga0182890_108292 | -
Phosphatidylcholine:sterol O-acyltransferase | Sterol + Lecithin ⇌ 2-Lysolecithin + Steryl ester | cytosol_0 | 2.3.1.43 | Ga0182890_11855 | -
CTP:ethanolamine-phosphate cytidylyltransferase | CTP + Phosphoethanolamine ⇌ PPi + CDPethanolamine | cytosol_0 | 2.7.7.14 | Ga0182890_1239 | -
sn-Glycero-3-phosphoethanolamine glycerophosphohydrolase | H2O + Glycerophosphoethanolamine → H+ + Glycerol-3-phosphate + Aminoethanol | cytosol_0 | 3.1.4.2, 3.1.4.46 | Ga0182890_11553 | -

Genes: Ga0182890_108292, Ga0182890_11553, Ga0182890_11855, Ga0182890_1239